Pathway: Metabolic pathways - Corynebacterium auris (part 1 of 5)
KEGG pathway caui01100
Organism: Corynebacterium auris (Prokaryotes > Bacteria > Actinomycetota > Corynebacterium)
Derived from the reference map by orthology, which does not show that the pathway is active here.
Only part of this genome's gene assignments is listed here.
Class: Pathway map

[Fatty acid biosynthesis, elongation (module M00083, complete in this genome)]
Step 1: Acetyl-[acyl-carrier protein] + Malonyl-[acyl-carrier protein] <=> Acetoacetyl-[acp]. Acetyl-[acyl-carrier protein] + Malonyl-[acyl-carrier protein] <=> Acetoacetyl-[acp] + CO2 + Acyl-carrier protein (R04355, EC 2.3.1.-). Catalysed by fatty acid synthase, bacteria type: pksC (CAURIS_02690).
Step 2: Acetoacetyl-[acp] <=> (3R)-3-Hydroxybutanoyl-[acyl-carrier protein]. (3R)-3-Hydroxybutanoyl-[acyl-carrier protein] + NADP+ <=> Acetoacetyl-[acp] + NADPH + H+ (R04533, EC 1.1.1.100, 2.3.1.-). Catalysed by 3-oxoacyl-[acyl-carrier protein] reductase: fabG2 (CAURIS_07750), fabG4 (CAURIS_10755); fatty acid synthase, bacteria type: pksC.
Step 3: (3R)-3-Hydroxybutanoyl-[acyl-carrier protein] <=> But-2-enoyl-[acyl-carrier protein]. (3R)-3-Hydroxybutanoyl-[acyl-carrier protein] <=> But-2-enoyl-[acyl-carrier protein] + H2O (R04428, EC 2.3.1.-). Catalysed by fatty acid synthase, bacteria type: pksC.
Step 4: But-2-enoyl-[acyl-carrier protein] <=> Butyryl-[acp]. Butyryl-[acp] + NAD+ <=> But-2-enoyl-[acyl-carrier protein] + NADH + H+ (R04429, EC 2.3.1.-). Catalysed by fatty acid synthase, bacteria type: pksC.
Step 5: Butyryl-[acp] + Malonyl-[acyl-carrier protein] <=> 3-Oxohexanoyl-[acp]. Butyryl-[acp] + Malonyl-[acyl-carrier protein] <=> 3-Oxohexanoyl-[acp] + CO2 + Acyl-carrier protein (R04952, EC 2.3.1.-). Catalysed by fatty acid synthase, bacteria type: pksC.
Step 6: 3-Oxohexanoyl-[acp] <=> (3R)-3-Hydroxyhexanoyl-[acyl-carrier protein]. (3R)-3-Hydroxyhexanoyl-[acyl-carrier protein] + NADP+ <=> 3-Oxohexanoyl-[acp] + NADPH + H+ (R04953, EC 1.1.1.100, 2.3.1.-). Catalysed by 3-oxoacyl-[acyl-carrier protein] reductase: fabG2, fabG4; fatty acid synthase, bacteria type: pksC.
Step 7: (3R)-3-Hydroxyhexanoyl-[acyl-carrier protein] <=> trans-Hex-2-enoyl-[acp]. (3R)-3-Hydroxyhexanoyl-[acyl-carrier protein] <=> trans-Hex-2-enoyl-[acp] + H2O (R04954, EC 2.3.1.-). Catalysed by fatty acid synthase, bacteria type: pksC.
Step 8: trans-Hex-2-enoyl-[acp] <=> Hexanoyl-[acp]. Hexanoyl-[acp] + NAD+ <=> trans-Hex-2-enoyl-[acp] + NADH + H+ (R04955, EC 2.3.1.-). Catalysed by fatty acid synthase, bacteria type: pksC.
Step 9: Hexanoyl-[acp] + Malonyl-[acyl-carrier protein] <=> 3-Oxooctanoyl-[acp]. Hexanoyl-[acp] + Malonyl-[acyl-carrier protein] <=> 3-Oxooctanoyl-[acp] + CO2 + Acyl-carrier protein (R04957, EC 2.3.1.-). Catalysed by fatty acid synthase, bacteria type: pksC.
Step 10: 3-Oxooctanoyl-[acp] <=> (3R)-3-Hydroxyoctanoyl-[acyl-carrier protein]. (3R)-3-Hydroxyoctanoyl-[acyl-carrier protein] + NADP+ <=> 3-Oxooctanoyl-[acp] + NADPH + H+ (R04536, EC 1.1.1.100, 2.3.1.-). Catalysed by 3-oxoacyl-[acyl-carrier protein] reductase: fabG2, fabG4; fatty acid synthase, bacteria type: pksC.
Step 11: (3R)-3-Hydroxyoctanoyl-[acyl-carrier protein] <=> trans-Oct-2-enoyl-[acp]. (3R)-3-Hydroxyoctanoyl-[acyl-carrier protein] <=> trans-Oct-2-enoyl-[acp] + H2O (R04537, EC 2.3.1.-). Catalysed by fatty acid synthase, bacteria type: pksC.
Step 12: trans-Oct-2-enoyl-[acp] <=> Octanoyl-[acp]. Octanoyl-[acp] + NAD+ <=> trans-Oct-2-enoyl-[acp] + NADH + H+ (R04958, EC 2.3.1.-). Catalysed by fatty acid synthase, bacteria type: pksC.
Step 13: Octanoyl-[acp] + Malonyl-[acyl-carrier protein] <=> 3-Oxodecanoyl-[acp]. Octanoyl-[acp] + Malonyl-[acyl-carrier protein] <=> 3-Oxodecanoyl-[acp] + CO2 + Acyl-carrier protein (R04960, EC 2.3.1.-). Catalysed by fatty acid synthase, bacteria type: pksC.
Step 14: 3-Oxodecanoyl-[acp] <=> (3R)-3-Hydroxydecanoyl-[acyl-carrier protein]. (3R)-3-Hydroxydecanoyl-[acyl-carrier protein] + NADP+ <=> 3-Oxodecanoyl-[acp] + NADPH (R04534, EC 1.1.1.100, 2.3.1.-). Catalysed by 3-oxoacyl-[acyl-carrier protein] reductase: fabG2, fabG4; fatty acid synthase, bacteria type: pksC.
Step 15: (3R)-3-Hydroxydecanoyl-[acyl-carrier protein] <=> trans-Dec-2-enoyl-[acp]. (3R)-3-Hydroxydecanoyl-[acyl-carrier protein] <=> trans-Dec-2-enoyl-[acp] + H2O (R04535, EC 2.3.1.-). Catalysed by fatty acid synthase, bacteria type: pksC.
Step 16: trans-Dec-2-enoyl-[acp] <=> Decanoyl-[acp]. Decanoyl-[acp] + NAD+ <=> trans-Dec-2-enoyl-[acp] + NADH + H+ (R04961, EC 2.3.1.-). Catalysed by fatty acid synthase, bacteria type: pksC.
Step 17: Decanoyl-[acp] + Malonyl-[acyl-carrier protein] <=> 3-Oxododecanoyl-[acp]. Decanoyl-[acp] + Malonyl-[acyl-carrier protein] <=> 3-Oxododecanoyl-[acp] + CO2 + Acyl-carrier protein (R04963, EC 2.3.1.-). Catalysed by fatty acid synthase, bacteria type: pksC.
Step 18: 3-Oxododecanoyl-[acp] <=> (3R)-3-Hydroxydodecanoyl-[acyl-carrier protein]. (3R)-3-Hydroxydodecanoyl-[acyl-carrier protein] + NADP+ <=> 3-Oxododecanoyl-[acp] + NADPH + H+ (R04964, EC 1.1.1.100, 2.3.1.-). Catalysed by 3-oxoacyl-[acyl-carrier protein] reductase: fabG2, fabG4; fatty acid synthase, bacteria type: pksC.
Step 19: (3R)-3-Hydroxydodecanoyl-[acyl-carrier protein] <=> trans-Dodec-2-enoyl-[acp]. (3R)-3-Hydroxydodecanoyl-[acyl-carrier protein] <=> trans-Dodec-2-enoyl-[acp] + H2O (R04965, EC 2.3.1.-). Catalysed by fatty acid synthase, bacteria type: pksC.
Step 20: trans-Dodec-2-enoyl-[acp] <=> Dodecanoyl-[acyl-carrier protein]. Dodecanoyl-[acyl-carrier protein] + NAD+ <=> trans-Dodec-2-enoyl-[acp] + NADH + H+ (R04724, EC 2.3.1.-). Catalysed by fatty acid synthase, bacteria type: pksC.
Step 21: Dodecanoyl-[acyl-carrier protein] + Malonyl-[acyl-carrier protein] <=> 3-Oxotetradecanoyl-[acp]. Dodecanoyl-[acyl-carrier protein] + Malonyl-[acyl-carrier protein] <=> 3-Oxotetradecanoyl-[acp] + CO2 + Acyl-carrier protein (R04726, EC 2.3.1.-). Catalysed by fatty acid synthase, bacteria type: pksC.
Step 22: 3-Oxotetradecanoyl-[acp] <=> (3R)-3-Hydroxytetradecanoyl-[acyl-carrier protein]. (3R)-3-Hydroxytetradecanoyl-[acyl-carrier protein] + NADP+ <=> 3-Oxotetradecanoyl-[acp] + NADPH + H+ (R04566, EC 1.1.1.100, 2.3.1.-). Catalysed by 3-oxoacyl-[acyl-carrier protein] reductase: fabG2, fabG4; fatty acid synthase, bacteria type: pksC.
Step 23: (3R)-3-Hydroxytetradecanoyl-[acyl-carrier protein] <=> trans-Tetradec-2-enoyl-[acp]. (3R)-3-Hydroxytetradecanoyl-[acyl-carrier protein] <=> trans-Tetradec-2-enoyl-[acp] + H2O (R04568, EC 2.3.1.-). Catalysed by fatty acid synthase, bacteria type: pksC.
Step 24: trans-Tetradec-2-enoyl-[acp] <=> Tetradecanoyl-[acp]. Tetradecanoyl-[acp] + NAD+ <=> trans-Tetradec-2-enoyl-[acp] + NADH + H+ (R04966, EC 2.3.1.-). Catalysed by fatty acid synthase, bacteria type: pksC.
Step 25: Tetradecanoyl-[acp] + Malonyl-[acyl-carrier protein] <=> 3-Oxohexadecanoyl-[acp]. Tetradecanoyl-[acp] + Malonyl-[acyl-carrier protein] <=> 3-Oxohexadecanoyl-[acp] + CO2 + Acyl-carrier protein (R04968, EC 2.3.1.-). Catalysed by fatty acid synthase, bacteria type: pksC.
Step 26: 3-Oxohexadecanoyl-[acp] <=> (3R)-3-Hydroxypalmitoyl-[acyl-carrier protein]. (3R)-3-Hydroxypalmitoyl-[acyl-carrier protein] + NADP+ <=> 3-Oxohexadecanoyl-[acp] + NADPH + H+ (R04543, EC 1.1.1.100, 2.3.1.-). Catalysed by 3-oxoacyl-[acyl-carrier protein] reductase: fabG2, fabG4; fatty acid synthase, bacteria type: pksC.
Step 27: (3R)-3-Hydroxypalmitoyl-[acyl-carrier protein] <=> trans-Hexadec-2-enoyl-[acp]. (3R)-3-Hydroxypalmitoyl-[acyl-carrier protein] <=> trans-Hexadec-2-enoyl-[acp] + H2O (R04544, EC 2.3.1.-). Catalysed by fatty acid synthase, bacteria type: pksC.
Step 28: trans-Hexadec-2-enoyl-[acp] <=> Hexadecanoyl-[acp]. Hexadecanoyl-[acp] + NAD+ <=> trans-Hexadec-2-enoyl-[acp] + NADH + H+ (R04969, EC 2.3.1.-). Catalysed by fatty acid synthase, bacteria type: pksC.

[Tetrahydrofolate biosynthesis, GTP => THF (module M00126, complete in this genome)]
Step 1: GTP <=> Formamidopyrimidine nucleoside triphosphate. GTP + H2O <=> Formamidopyrimidine nucleoside triphosphate (R00428, EC 3.5.4.16). Catalysed by GTP cyclohydrolase IA: folE (CAURIS_09680).
Step 2: Formamidopyrimidine nucleoside triphosphate <=> 2,5-Diaminopyrimidine nucleoside triphosphate. Formamidopyrimidine nucleoside triphosphate + H2O <=> 2,5-Diaminopyrimidine nucleoside triphosphate + Formate (R05046, EC 3.5.4.16). Catalysed by GTP cyclohydrolase IA: folE.
Step 3: 2,5-Diaminopyrimidine nucleoside triphosphate <=> 2,5-Diamino-6-(5'-triphosphoryl-3',4'-trihydroxy-2'-oxopentyl)-amino-4-oxopyrimidine (R05048, EC 3.5.4.16). Catalysed by GTP cyclohydrolase IA: folE.
Step 4: 2,5-Diamino-6-(5'-triphosphoryl-3',4'-trihydroxy-2'-oxopentyl)-amino-4-oxopyrimidine <=> 7,8-Dihydroneopterin 3'-triphosphate. 7,8-Dihydroneopterin 3'-triphosphate + H2O <=> 2,5-Diamino-6-(5'-triphosphoryl-3',4'-trihydroxy-2'-oxopentyl)-amino-4-oxopyrimidine (R04639, EC 3.5.4.16). Catalysed by GTP cyclohydrolase IA: folE.
Step 5: 7,8-Dihydroneopterin 3'-triphosphate <=> Dihydroneopterin phosphate. Reaction R04638.
Step 6: Dihydroneopterin phosphate <=> 7,8-Dihydroneopterin. Reaction R04621.
- Alternative to steps 5-6: 7,8-Dihydroneopterin 3'-triphosphate <=> 7,8-Dihydroneopterin. 7,8-Dihydroneopterin 3'-triphosphate + 3 H2O <=> 7,8-Dihydroneopterin + 3 Orthophosphate (R04620, EC 3.1.3.1). Catalysed by alkaline phosphatase D: pld (CAURIS_08545).
Step 7: 7,8-Dihydroneopterin <=> 6-(Hydroxymethyl)-7,8-dihydropterin. 7,8-Dihydroneopterin <=> Glycolaldehyde + 6-(Hydroxymethyl)-7,8-dihydropterin (R03504, EC 4.1.2.25). Catalysed by 7,8-dihydroneopterin aldolase/epimerase/oxygenase: folB (CAURIS_09670).
Step 8: 6-(Hydroxymethyl)-7,8-dihydropterin <=> 6-Hydroxymethyl-7,8-dihydropterin diphosphate. ATP + 6-(Hydroxymethyl)-7,8-dihydropterin <=> AMP + 6-Hydroxymethyl-7,8-dihydropterin diphosphate (R03503, EC 2.7.6.3). Catalysed by 2-amino-4-hydroxy-6-hydroxymethyldihydropteridine diphosphokinase: sulD (CAURIS_09665).
Step 9: From the product of step 7: 6-(Hydroxymethyl)-7,8-dihydropterin <=> Dihydropteroate. 6-(Hydroxymethyl)-7,8-dihydropterin + 4-Aminobenzoate <=> Dihydropteroate + H2O (R03066, EC 2.5.1.15). Catalysed by dihydropteroate synthase: folP2 (CAURIS_09675).
Step 10: From the product of step 8: 6-Hydroxymethyl-7,8-dihydropterin diphosphate <=> Dihydropteroate. 6-Hydroxymethyl-7,8-dihydropterin diphosphate + 4-Aminobenzoate <=> Diphosphate + Dihydropteroate (R03067, EC 2.5.1.15). Catalysed by dihydropteroate synthase: folP2.
Step 11: Dihydropteroate <=> Dihydrofolate. ATP + Dihydropteroate + L-Glutamate <=> ADP + Orthophosphate + Dihydrofolate (R02237, EC 6.3.2.12, 6.3.2.17). Catalysed by dihydrofolate synthase / folylpolyglutamate synthase: folC (CAURIS_08595).
Step 12: Dihydrofolate <=> Tetrahydrofolate. Tetrahydrofolate + NAD+ <=> Dihydrofolate + NADH + H+ (R00936, EC 1.5.1.3). Catalysed by dihydrofolate reductase: folA (CAURIS_03385). Alternatively: Tetrahydrofolate + NADP+ <=> Dihydrofolate + NADPH + H+ (R00939, EC 1.5.1.3). Catalysed by dihydrofolate reductase: folA.

[De novo purine biosynthesis, PRPP + glutamine => IMP (module M00048, complete in this genome)]
Step 1: 5-Phospho-alpha-D-ribose 1-diphosphate + L-Glutamine <=> 5-Phosphoribosylamine. 5-Phosphoribosylamine + Diphosphate + L-Glutamate <=> L-Glutamine + 5-Phospho-alpha-D-ribose 1-diphosphate + H2O (R01072, EC 2.4.2.14). Catalysed by amidophosphoribosyltransferase: purF (CAURIS_09275).
Step 2: 5-Phosphoribosylamine <=> 5'-Phosphoribosylglycinamide. ATP + 5-Phosphoribosylamine + Glycine <=> ADP + Orthophosphate + 5'-Phosphoribosylglycinamide (R04144, EC 6.3.4.13). Catalysed by phosphoribosylamine---glycine ligase: purD (CAURIS_09425).
Step 3: 5'-Phosphoribosylglycinamide <=> 5'-Phosphoribosyl-N-formylglycinamide. 10-Formyltetrahydrofolate + 5'-Phosphoribosylglycinamide <=> Tetrahydrofolate + 5'-Phosphoribosyl-N-formylglycinamide (R04325, EC 2.1.2.2). Catalysed by phosphoribosylglycinamide formyltransferase 1: purN (CAURIS_03455). Alternatively: Formate + ATP + 5'-Phosphoribosylglycinamide <=> ADP + Orthophosphate + 5'-Phosphoribosyl-N-formylglycinamide (R06974, EC 6.3.1.21). Catalysed by phosphoribosylglycinamide formyltransferase 2: purT (CAURIS_09965).
Step 4: 5'-Phosphoribosyl-N-formylglycinamide <=> 2-(Formamido)-N1-(5'-phosphoribosyl)acetamidine. ATP + 5'-Phosphoribosyl-N-formylglycinamide + L-Glutamine + H2O <=> ADP + Orthophosphate + 2-(Formamido)-N1-(5'-phosphoribosyl)acetamidine + L-Glutamate (R04463, EC 6.3.5.3). Catalysed by phosphoribosylformylglycinamidine synthase subunit PurQ / glutaminase: purQ (CAURIS_09295); phosphoribosylformylglycinamidine synthase subunit PurL: purL (CAURIS_09290).
Step 5: 2-(Formamido)-N1-(5'-phosphoribosyl)acetamidine <=> Aminoimidazole ribotide. ATP + 2-(Formamido)-N1-(5'-phosphoribosyl)acetamidine <=> ADP + Orthophosphate + Aminoimidazole ribotide (R04208, EC 6.3.3.1). Catalysed by phosphoribosylformylglycinamidine cyclo-ligase: purM (CAURIS_09270).
Step 6: Aminoimidazole ribotide <=> 5-Carboxyamino-1-(5-phospho-D-ribosyl)imidazole. ATP + Aminoimidazole ribotide + HCO3- <=> ADP + Orthophosphate + 5-Carboxyamino-1-(5-phospho-D-ribosyl)imidazole (R07404, EC 6.3.4.18). Catalysed by 5-(carboxyamino)imidazole ribonucleotide synthase: purK (CAURIS_02725).
Step 7: 5-Carboxyamino-1-(5-phospho-D-ribosyl)imidazole <=> 1-(5-Phospho-D-ribosyl)-5-amino-4-imidazolecarboxylate (R07405, EC 5.4.99.18). Catalysed by 5-(carboxyamino)imidazole ribonucleotide mutase: purE (CAURIS_02730).
Step 8: 1-(5-Phospho-D-ribosyl)-5-amino-4-imidazolecarboxylate <=> 1-(5'-Phosphoribosyl)-5-amino-4-(N-succinocarboxamide)-imidazole. ATP + 1-(5-Phospho-D-ribosyl)-5-amino-4-imidazolecarboxylate + L-Aspartate <=> ADP + Orthophosphate + 1-(5'-Phosphoribosyl)-5-amino-4-(N-succinocarboxamide)-imidazole (R04591, EC 6.3.2.6). Catalysed by phosphoribosylaminoimidazole-succinocarboxamide synthase: purC (CAURIS_09335).
Step 9: 1-(5'-Phosphoribosyl)-5-amino-4-(N-succinocarboxamide)-imidazole <=> 1-(5'-Phosphoribosyl)-5-amino-4-imidazolecarboxamide. 1-(5'-Phosphoribosyl)-5-amino-4-(N-succinocarboxamide)-imidazole <=> Fumarate + 1-(5'-Phosphoribosyl)-5-amino-4-imidazolecarboxamide (R04559, EC 4.3.2.2). Catalysed by adenylosuccinate lyase: purB (CAURIS_09345).
Step 10: 1-(5'-Phosphoribosyl)-5-amino-4-imidazolecarboxamide <=> 1-(5'-Phosphoribosyl)-5-formamido-4-imidazolecarboxamide. 10-Formyltetrahydrofolate + 1-(5'-Phosphoribosyl)-5-amino-4-imidazolecarboxamide <=> Tetrahydrofolate + 1-(5'-Phosphoribosyl)-5-formamido-4-imidazolecarboxamide (R04560, EC 2.1.2.3). Catalysed by phosphoribosylaminoimidazolecarboxamide formyltransferase / IMP cyclohydrolase: purH (CAURIS_03460).
Step 11: 1-(5'-Phosphoribosyl)-5-formamido-4-imidazolecarboxamide <=> IMP. IMP + H2O <=> 1-(5'-Phosphoribosyl)-5-formamido-4-imidazolecarboxamide (R01127, EC 3.5.4.10). Catalysed by phosphoribosylaminoimidazolecarboxamide formyltransferase / IMP cyclohydrolase: purH.

[Pentose phosphate pathway (Pentose phosphate cycle) (module M00004, complete in this genome)]
Step 1: beta-D-Glucose 6-phosphate <=> D-Glucono-1,5-lactone 6-phosphate. beta-D-Glucose 6-phosphate + NADP+ <=> D-Glucono-1,5-lactone 6-phosphate + NADPH + H+ (R02736, EC 1.1.1.363, 1.1.1.49). Catalysed by glucose-6-phosphate 1-dehydrogenase: zwf (CAURIS_05975). Alternatively: beta-D-Glucose 6-phosphate + NAD+ <=> D-Glucono-1,5-lactone 6-phosphate + NADH + H+ (R10907, EC 1.1.1.363). Catalysed by glucose-6-phosphate 1-dehydrogenase: zwf.
Step 2: D-Glucono-1,5-lactone 6-phosphate <=> 6-Phospho-D-gluconate. D-Glucono-1,5-lactone 6-phosphate + H2O <=> 6-Phospho-D-gluconate (R02035, EC 3.1.1.31). Catalysed by 6-phosphogluconolactonase: pgl (CAURIS_05985).
Step 3: 6-Phospho-D-gluconate <=> D-Ribulose 5-phosphate. 6-Phospho-D-gluconate + NADP+ <=> D-Ribulose 5-phosphate + CO2 + NADPH + H+ (R01528, EC 1.1.1.44). Catalysed by 6-phosphogluconate dehydrogenase: gndA (CAURIS_05595). Alternatively: 6-Phospho-D-gluconate + NAD+ <=> D-Ribulose 5-phosphate + CO2 + NADH + H+ (R10221, EC 1.1.1.343). Catalysed by 6-phosphogluconate dehydrogenase: gndA.
Step 4: D-Ribulose 5-phosphate <=> D-Xylulose 5-phosphate (R01529, EC 5.1.3.1). Catalysed by ribulose-phosphate 3-epimerase: rpe (CAURIS_06130).
Step 5: From the product of step 3: D-Ribulose 5-phosphate <=> D-Ribose 5-phosphate. D-Ribose 5-phosphate <=> D-Ribulose 5-phosphate (R01056, EC 5.3.1.6). Catalysed by ribose 5-phosphate isomerase B: rpiB (CAURIS_08730).
Step 6: D-Ribose 5-phosphate + D-Xylulose 5-phosphate <=> Sedoheptulose 7-phosphate + D-Glyceraldehyde 3-phosphate. Sedoheptulose 7-phosphate + D-Glyceraldehyde 3-phosphate <=> D-Ribose 5-phosphate + D-Xylulose 5-phosphate (R01641, EC 2.2.1.1). Catalysed by transketolase: tkt (CAURIS_05965).
Step 7: Sedoheptulose 7-phosphate + D-Glyceraldehyde 3-phosphate <=> D-Erythrose 4-phosphate + D-Fructose 6-phosphate (R08575, EC 2.2.1.2). Catalysed by transaldolase: tal (CAURIS_05970).
Step 8: D-Erythrose 4-phosphate + D-Xylulose 5-phosphate <=> D-Fructose 6-phosphate + D-Glyceraldehyde 3-phosphate. D-Fructose 6-phosphate + D-Glyceraldehyde 3-phosphate <=> D-Erythrose 4-phosphate + D-Xylulose 5-phosphate (R01067, EC 2.2.1.1). Catalysed by transketolase: tkt.
Step 9: D-Fructose 6-phosphate <=> alpha-D-Glucose 6-phosphate. alpha-D-Glucose 6-phosphate <=> D-Fructose 6-phosphate (R13199, EC 5.3.1.9). Catalysed by glucose-6-phosphate isomerase: pgi (CAURIS_03420).
Step 10: alpha-D-Glucose 6-phosphate <=> beta-D-Glucose 6-phosphate (R02739, EC 5.3.1.9). Catalysed by glucose-6-phosphate isomerase: pgi.

[Valine/isoleucine biosynthesis, pyruvate => valine / 2-oxobutanoate => isoleucine (module M00019, complete in this genome)]
Step 1: Pyruvate <=> (S)-2-Acetolactate. (S)-2-Acetolactate + CO2 <=> 2 Pyruvate (R00226, EC 2.2.1.6). Catalysed by acetolactate synthase I/II/III large subunit: ilvI (CAURIS_03580), ilvB (CAURIS_04820); acetolactate synthase I/III small subunit: ilvH (CAURIS_04825).
Step 2: (S)-2-Acetolactate <=> 3-Hydroxy-3-methyl-2-oxobutanoic acid (R05071, EC 1.1.1.86). Catalysed by ketol-acid reductoisomerase: ilvC (CAURIS_04830).
Step 3: 3-Hydroxy-3-methyl-2-oxobutanoic acid => (R)-2,3-Dihydroxy-3-methylbutanoate. (R)-2,3-Dihydroxy-3-methylbutanoate + NADP+ <=> 3-Hydroxy-3-methyl-2-oxobutanoic acid + NADPH + H+ (R04440, EC 1.1.1.86). Catalysed by ketol-acid reductoisomerase: ilvC.
- Alternative to steps 2-3: (S)-2-Acetolactate => (R)-2,3-Dihydroxy-3-methylbutanoate. (R)-2,3-Dihydroxy-3-methylbutanoate + NADP+ <=> (S)-2-Acetolactate + NADPH + H+ (R04439, EC 1.1.1.86). Catalysed by ketol-acid reductoisomerase: ilvC.
Step 4: (R)-2,3-Dihydroxy-3-methylbutanoate <=> 3-Methyl-2-oxobutanoic acid. (R)-2,3-Dihydroxy-3-methylbutanoate <=> 3-Methyl-2-oxobutanoic acid + H2O (R04441, EC 4.2.1.9). Catalysed by dihydroxy-acid dehydratase: ilvD (CAURIS_04805).
Step 5: 3-Methyl-2-oxobutanoic acid <=> L-Valine. L-Valine + 2-Oxoglutarate <=> 3-Methyl-2-oxobutanoic acid + L-Glutamate (R01214, EC 2.6.1.42). Catalysed by branched-chain amino acid aminotransferase: ilvE1 (CAURIS_07695).
Step 6: New starting compound: 2-Oxobutanoate <=> (S)-2-Aceto-2-hydroxybutanoate. Pyruvate + 2-Oxobutanoate <=> (S)-2-Aceto-2-hydroxybutanoate + CO2 (R08648, EC 2.2.1.6). Catalysed by acetolactate synthase I/II/III large subunit: ilvI, ilvB; acetolactate synthase I/III small subunit: ilvH.
Step 7: (S)-2-Aceto-2-hydroxybutanoate <=> (R)-3-Hydroxy-3-methyl-2-oxopentanoate (R05069, EC 1.1.1.86). Catalysed by ketol-acid reductoisomerase: ilvC.
Step 8: (R)-3-Hydroxy-3-methyl-2-oxopentanoate => (R)-2,3-Dihydroxy-3-methylpentanoate. (R)-2,3-Dihydroxy-3-methylpentanoate + NADP+ <=> (R)-3-Hydroxy-3-methyl-2-oxopentanoate + NADPH + H+ (R05068, EC 1.1.1.86). Catalysed by ketol-acid reductoisomerase: ilvC.
Step 9: (R)-2,3-Dihydroxy-3-methylpentanoate <=> (S)-3-Methyl-2-oxopentanoic acid. (R)-2,3-Dihydroxy-3-methylpentanoate <=> (S)-3-Methyl-2-oxopentanoic acid + H2O (R05070, EC 4.2.1.9). Catalysed by dihydroxy-acid dehydratase: ilvD.
Step 10: (S)-3-Methyl-2-oxopentanoic acid <=> L-Isoleucine. L-Isoleucine + 2-Oxoglutarate <=> (S)-3-Methyl-2-oxopentanoic acid + L-Glutamate (R02199, EC 2.6.1.42). Catalysed by branched-chain amino acid aminotransferase: ilvE1.

[Glycolysis (Embden-Meyerhof pathway), glucose => pyruvate (module M00001, complete in this genome)]
Step 1: alpha-D-Glucose <=> alpha-D-Glucose 6-phosphate. ATP + alpha-D-Glucose <=> ADP + alpha-D-Glucose 6-phosphate (R01786, EC 2.7.1.2). Catalysed by glucokinase: nanK (CAURIS_06700), glkA (CAURIS_07625). Alternatively: Polyphosphate + alpha-D-Glucose <=> Polyphosphate + alpha-D-Glucose 6-phosphate (R02189, EC 2.7.1.63). Catalysed by polyphosphate glucokinase: ppgK (CAURIS_06555).
Step 2: alpha-D-Glucose 6-phosphate <=> D-Fructose 6-phosphate. Reaction R13199 (pgi), as in step 9 of module M00004.
Step 3: D-Fructose 6-phosphate <=> D-Fructose 1,6-bisphosphate. ATP + D-Fructose 6-phosphate <=> ADP + D-Fructose 1,6-bisphosphate (R00756, EC 2.7.1.11). Catalysed by ATP-dependent phosphofructokinase / diphosphate-dependent phosphofructokinase: pfkA (CAURIS_04780).
Step 4: D-Fructose 1,6-bisphosphate <=> Glycerone phosphate + D-Glyceraldehyde 3-phosphate (R01068, EC 4.1.2.13). Catalysed by fructose-bisphosphate aldolase, class II: fba (CAURIS_09990).
Step 5: Glycerone phosphate <=> D-Glyceraldehyde 3-phosphate. D-Glyceraldehyde 3-phosphate <=> Glycerone phosphate (R01015, EC 5.3.1.1). Catalysed by triosephosphate isomerase (TIM): tpiA (CAURIS_06070).
Step 6: D-Glyceraldehyde 3-phosphate <=> 3-Phospho-D-glyceroyl phosphate. D-Glyceraldehyde 3-phosphate + Orthophosphate + NAD+ <=> 3-Phospho-D-glyceroyl phosphate + NADH + H+ (R01061, EC 1.2.1.12). Catalysed by glyceraldehyde 3-phosphate dehydrogenase (phosphorylating): gap1 (CAURIS_03745), gap2 (CAURIS_06080).
Step 7: 3-Phospho-D-glyceroyl phosphate <=> 3-Phospho-D-glycerate. ATP + 3-Phospho-D-glycerate <=> ADP + 3-Phospho-D-glyceroyl phosphate (R01512, EC 2.7.2.3). Catalysed by phosphoglycerate kinase: pgk (CAURIS_06075).
Step 8: 3-Phospho-D-glycerate <=> 2-Phospho-D-glycerate. 2-Phospho-D-glycerate <=> 3-Phospho-D-glycerate (R01518, EC 5.4.2.11). Catalysed by 2,3-bisphosphoglycerate-dependent phosphoglycerate mutase: gpmA (CAURIS_01415).
Step 9: 2-Phospho-D-glycerate <=> Phosphoenolpyruvate. 2-Phospho-D-glycerate <=> Phosphoenolpyruvate + H2O (R00658, EC 4.2.1.11). Catalysed by enolase 1/2/3: eno (CAURIS_08130).
Step 10: Phosphoenolpyruvate <=> Pyruvate. ATP + Pyruvate <=> ADP + Phosphoenolpyruvate (R00200, EC 2.7.1.40). Catalysed by pyruvate kinase: pyk (CAURIS_07275).

[Histidine biosynthesis, PRPP => histidine (module M00026, complete in this genome)]
Step 1: 5-Phospho-alpha-D-ribose 1-diphosphate <=> 1-(5-Phospho-D-ribosyl)-ATP. 1-(5-Phospho-D-ribosyl)-ATP + Diphosphate <=> ATP + 5-Phospho-alpha-D-ribose 1-diphosphate (R01071, EC 2.4.2.17). Catalysed by ATP phosphoribosyltransferase: hisG (CAURIS_05760).
Step 2: 1-(5-Phospho-D-ribosyl)-ATP <=> Phosphoribosyl-AMP. 1-(5-Phospho-D-ribosyl)-ATP + H2O <=> Phosphoribosyl-AMP + Diphosphate (R04035, EC 3.6.1.31). Catalysed by phosphoribosyl-ATP pyrophosphohydrolase: hisE (CAURIS_05765).
Step 3: Phosphoribosyl-AMP <=> 5-(5-Phospho-D-ribosylaminoformimino)-1-(5-phosphoribosyl)-imidazole-4-carboxamide. Phosphoribosyl-AMP + H2O <=> 5-(5-Phospho-D-ribosylaminoformimino)-1-(5-phosphoribosyl)-imidazole-4-carboxamide (R04037, EC 3.5.4.19). Catalysed by phosphoribosyl-AMP cyclohydrolase: CAURIS_07295.
Step 4: 5-(5-Phospho-D-ribosylaminoformimino)-1-(5-phosphoribosyl)-imidazole-4-carboxamide <=> N-(5'-Phospho-D-1'-ribulosylformimino)-5-amino-1-(5''-phospho-D-ribosyl)-4-imidazolecarboxamide (R04640, EC 5.3.1.16). Catalysed by phosphoribosyl isomerase A: hisA (CAURIS_07310).
Step 5: N-(5'-Phospho-D-1'-ribulosylformimino)-5-amino-1-(5''-phospho-D-ribosyl)-4-imidazolecarboxamide <=> D-erythro-1-(Imidazol-4-yl)glycerol 3-phosphate. N-(5'-Phospho-D-1'-ribulosylformimino)-5-amino-1-(5''-phospho-D-ribosyl)-4-imidazolecarboxamide + L-Glutamine <=> D-erythro-1-(Imidazol-4-yl)glycerol 3-phosphate + 1-(5'-Phosphoribosyl)-5-amino-4-imidazolecarboxamide + L-Glutamate (R04558, EC 4.3.2.10). Catalysed by imidazole glycerol-phosphate synthase subunit HisF: hisF (CAURIS_07300); imidazole glycerol-phosphate synthase subunit HisH: hisH (CAURIS_07315).
Step 6: D-erythro-1-(Imidazol-4-yl)glycerol 3-phosphate <=> 3-(Imidazol-4-yl)-2-oxopropyl phosphate. D-erythro-1-(Imidazol-4-yl)glycerol 3-phosphate <=> 3-(Imidazol-4-yl)-2-oxopropyl phosphate + H2O (R03457, EC 4.2.1.19). Catalysed by imidazoleglycerol-phosphate dehydratase: hisB (CAURIS_07325).
Step 7: 3-(Imidazol-4-yl)-2-oxopropyl phosphate <=> L-Histidinol phosphate. L-Histidinol phosphate + 2-Oxoglutarate <=> 3-(Imidazol-4-yl)-2-oxopropyl phosphate + L-Glutamate (R03243, EC 2.6.1.9). Catalysed by histidinol-phosphate aminotransferase: pat (CAURIS_03860), hisC (CAURIS_07330).
Step 8: L-Histidinol phosphate <=> L-Histidinol. L-Histidinol phosphate + H2O <=> L-Histidinol + Orthophosphate (R03013, EC 3.1.3.15). Catalysed by histidinol-phosphatase: hisN (CAURIS_03095).
Step 9: L-Histidinol <=> L-Histidinal. L-Histidinol + NAD+ <=> L-Histidinal + NADH + H+ (R03012, EC 1.1.1.23). Catalysed by histidinol dehydrogenase: hisD (CAURIS_07335).
Step 10: L-Histidinal <=> L-Histidine. L-Histidinal + H2O + NAD+ <=> L-Histidine + NADH + H+ (R01163, EC 1.1.1.23). Catalysed by histidinol dehydrogenase: hisD.

[Lysine biosynthesis, succinyl-DAP pathway, aspartate => lysine (module M00016, complete in this genome)]
Step 1: L-Aspartate <=> 4-Phospho-L-aspartate. ATP + L-Aspartate <=> ADP + 4-Phospho-L-aspartate (R00480, EC 2.7.2.4). Catalysed by aspartate kinase: lysC (CAURIS_00835).
Step 2: 4-Phospho-L-aspartate <=> L-Aspartate 4-semialdehyde. L-Aspartate 4-semialdehyde + Orthophosphate + NADP+ <=> 4-Phospho-L-aspartate + NADPH + H+ (R02291, EC 1.2.1.11). Catalysed by aspartate-semialdehyde dehydrogenase: asd (CAURIS_00840).
Step 3: L-Aspartate 4-semialdehyde <=> (2S,4S)-4-Hydroxy-2,3,4,5-tetrahydrodipicolinate. L-Aspartate 4-semialdehyde + Pyruvate <=> (2S,4S)-4-Hydroxy-2,3,4,5-tetrahydrodipicolinate + H2O (R10147, EC 4.3.3.7). Catalysed by 4-hydroxy-tetrahydrodipicolinate synthase: dapA1 (CAURIS_06665), dapA2 (CAURIS_06870).
Step 4: (2S,4S)-4-Hydroxy-2,3,4,5-tetrahydrodipicolinate <=> 2,3,4,5-Tetrahydrodipicolinate. 2,3,4,5-Tetrahydrodipicolinate + NAD+ + H2O <=> (2S,4S)-4-Hydroxy-2,3,4,5-tetrahydrodipicolinate + NADH + H+ (R04198, EC 1.17.1.8). Catalysed by 4-hydroxy-tetrahydrodipicolinate reductase: dapB (CAURIS_06880). Alternatively: 2,3,4,5-Tetrahydrodipicolinate + NADP+ + H2O <=> (2S,4S)-4-Hydroxy-2,3,4,5-tetrahydrodipicolinate + NADPH + H+ (R04199, EC 1.17.1.8). Catalysed by 4-hydroxy-tetrahydrodipicolinate reductase: dapB.
Step 5: 2,3,4,5-Tetrahydrodipicolinate <=> N-Succinyl-2-L-amino-6-oxoheptanedioate. Succinyl-CoA + 2,3,4,5-Tetrahydrodipicolinate + H2O <=> CoA + N-Succinyl-2-L-amino-6-oxoheptanedioate (R04365, EC 2.3.1.117). Catalysed by 2,3,4,5-tetrahydropyridine-2,6-dicarboxylate N-succinyltransferase: dapD1 (CAURIS_04215), dapD2 (CAURIS_04230).
Step 6: N-Succinyl-2-L-amino-6-oxoheptanedioate <=> N-Succinyl-LL-2,6-diaminoheptanedioate. N-Succinyl-LL-2,6-diaminoheptanedioate + 2-Oxoglutarate <=> N-Succinyl-2-L-amino-6-oxoheptanedioate + L-Glutamate (R04475, EC 2.6.1.17). Catalysed by acetylornithine/N-succinyldiaminopimelate aminotransferase: argD (CAURIS_05370).
Step 7: N-Succinyl-LL-2,6-diaminoheptanedioate <=> LL-2,6-Diaminoheptanedioate. N-Succinyl-LL-2,6-diaminoheptanedioate + H2O <=> Succinate + LL-2,6-Diaminoheptanedioate (R02734, EC 3.5.1.18). Catalysed by succinyl-diaminopimelate desuccinylase: dapE2 (CAURIS_04235).
Step 8: LL-2,6-Diaminoheptanedioate <=> meso-2,6-Diaminoheptanedioate (R02735, EC 5.1.1.7). Catalysed by diaminopimelate epimerase: dapF (CAURIS_06730).
Step 9: meso-2,6-Diaminoheptanedioate <=> L-Lysine. meso-2,6-Diaminoheptanedioate <=> L-Lysine + CO2 (R00451, EC 4.1.1.20). Catalysed by diaminopimelate decarboxylase: lysA1 (CAURIS_04570).

[Gluconeogenesis, oxaloacetate => fructose-6P (module M00003, complete in this genome)]
Step 1: Oxaloacetate <=> Phosphoenolpyruvate. GTP + Oxaloacetate <=> GDP + Phosphoenolpyruvate + CO2 (R00431, EC 4.1.1.32). Catalysed by phosphoenolpyruvate carboxykinase (GTP): pckG (CAURIS_10420). Alternatively: ITP + Oxaloacetate <=> IDP + Phosphoenolpyruvate + CO2 (R00726, EC 4.1.1.32). Catalysed by phosphoenolpyruvate carboxykinase (GTP): pckG.
Step 2: Phosphoenolpyruvate <=> 2-Phospho-D-glycerate. Reaction R00658 (eno), as in step 9 of module M00001.
Step 3: 2-Phospho-D-glycerate <=> 3-Phospho-D-glycerate. Reaction R01518 (gpmA), as in step 8 of module M00001.
Step 4: 3-Phospho-D-glycerate <=> 3-Phospho-D-glyceroyl phosphate. Reaction R01512 (pgk), as in step 7 of module M00001.
Step 5: 3-Phospho-D-glyceroyl phosphate <=> D-Glyceraldehyde 3-phosphate. Reaction R01061 (gap1, gap2), as in step 6 of module M00001.
Step 6: D-Glyceraldehyde 3-phosphate <=> Glycerone phosphate. Reaction R01015 (tpiA), as in step 5 of module M00001.
Step 7: Glycerone phosphate + D-Glyceraldehyde 3-phosphate <=> D-Fructose 1,6-bisphosphate. Reaction R01068 (fba), as in step 4 of module M00001.
Step 8: D-Fructose 1,6-bisphosphate <=> D-Fructose 6-phosphate. D-Fructose 1,6-bisphosphate + H2O <=> D-Fructose 6-phosphate + Orthophosphate (R00762, EC 3.1.3.11). Catalysed by fructose-1,6-bisphosphatase II: glpX (CAURIS_04035).

[Deoxyribonucleotide biosynthesis, ADP/GDP/CDP/UDP => dATP/dGTP/dCTP/dUTP (module M00053, complete in this genome)]
Step 1: ADP <=> dADP. dADP + Thioredoxin disulfide + H2O <=> Thioredoxin + ADP (R02017, EC 1.17.4.1). Catalysed by ribonucleoside-diphosphate reductase alpha chain: nrdE2 (CAURIS_08985); ribonucleoside-diphosphate reductase beta chain: nrdF1 (CAURIS_02710), nrdF2 (CAURIS_08975).
Step 2: dADP <=> dATP. ATP + dADP <=> ADP + dATP (R01137, EC 2.7.4.6). Catalysed by nucleoside-diphosphate kinase: ndk (CAURIS_08550).
Step 3: New starting compound: GDP <=> dGDP. dGDP + Thioredoxin disulfide + H2O <=> GDP + Thioredoxin (R02019, EC 1.17.4.1). Catalysed by ribonucleoside-diphosphate reductase alpha chain: nrdE2; ribonucleoside-diphosphate reductase beta chain: nrdF1, nrdF2.
Step 4: dGDP <=> dGTP. ATP + dGDP <=> ADP + dGTP (R01857, EC 2.7.4.6). Catalysed by nucleoside-diphosphate kinase: ndk.
Step 5: New starting compound: CDP <=> dCDP. dCDP + Thioredoxin disulfide + H2O <=> Thioredoxin + CDP (R02024, EC 1.17.4.1). Catalysed by ribonucleoside-diphosphate reductase alpha chain: nrdE2; ribonucleoside-diphosphate reductase beta chain: nrdF1, nrdF2.
Step 6: dCDP <=> dCTP. ATP + dCDP <=> ADP + dCTP (R02326, EC 2.7.4.6). Catalysed by nucleoside-diphosphate kinase: ndk.
Step 7: New starting compound: UDP <=> dUDP. dUDP + Thioredoxin disulfide + H2O <=> Thioredoxin + UDP (R02018, EC 1.17.4.1). Catalysed by ribonucleoside-diphosphate reductase alpha chain: nrdE2; ribonucleoside-diphosphate reductase beta chain: nrdF1, nrdF2.
Step 8: dUDP <=> dUTP. ATP + dUDP <=> ADP + dUTP (R02331, EC 2.7.4.6). Catalysed by nucleoside-diphosphate kinase: ndk.

[Methylcitrate cycle (module M00982, complete in this genome)]
Step 1: Oxaloacetate + Propanoyl-CoA <=> 2-Methylcitrate. 2-Methylcitrate + CoA <=> Propanoyl-CoA + Oxaloacetate + H2O (R00931, EC 2.3.3.5). Catalysed by 2-methylcitrate synthase: prpC2 (CAURIS_02600).
Step 2: 2-Methylcitrate <=> 2-Methyl-trans-aconitate. Reaction R11263.
